Model Exported from COBRA Toolbox (hongzhonglu/yeast_GEM_multi_omics_analysis): Transport [erm, er]
Organism: Saccharomyces cerevisiae S288C
5 reactions and 1 gene.

1. lignoceric acid transport, ER membrane-ER (r_3937)
   lignoceric acid (s_2869) <-> lignoceric acid (s_1085)  (cytoplasm)

2. cerotic acid transport, ER membrane-ER (r_3938)
   cerotic acid (s_2870) <-> cerotic acid (s_0507)  (cytoplasm)

3. ergosterol transport, ER-ER membrane (r_3939)
   ergosterol (s_0667) <-> ergosterol (s_3441)  (cytoplasm)

4. phosphate transport, ER-ER membrane (r_3940)
   phosphate (s_1323) -> phosphate (s_2966)  (cytoplasm)

5. Probable ATP-dependent permease (r_4174)
   cholesterol (s_3787) <-> cholesterol (s_3788)  (cytoplasm)
   Genes: ADP1 [YCR011C]
   Note: added after new annotation (PR #142)